A KEGG organism pathway
Organism: Stutzerimonas stutzeri DSM 10701 (Prokaryotes > Bacteria > other Gammaproteobacteria > Stutzerimonas)
Projected from a reference pathway through KEGG orthologs, so not all of it need apply to this organism.

Reaction sequence 1
1) L-Aspartate => 4-Phospho-L-aspartate. ATP + L-Aspartate <=> ADP + 4-Phospho-L-aspartate (R00480, EC 2.7.2.4). Catalysed by aspartate kinase: PSJM300_01230, PSJM300_06275.
2) 4-Phospho-L-aspartate => L-Aspartate 4-semialdehyde. L-Aspartate 4-semialdehyde + Orthophosphate + NADP+ <=> 4-Phospho-L-aspartate + NADPH + H+ (R02291, EC 1.2.1.11). Catalysed by aspartate-semialdehyde dehydrogenase: PSJM300_06985.
3) L-Aspartate 4-semialdehyde <=> L-Homoserine. L-Homoserine + NAD+ <=> L-Aspartate 4-semialdehyde + NADH + H+ (R01773, EC 1.1.1.3). Catalysed by homoserine dehydrogenase: PSJM300_04615. Alternatively: L-Homoserine + NADP+ <=> L-Aspartate 4-semialdehyde + NADPH + H+ (R01775, EC 1.1.1.3). Catalysed by homoserine dehydrogenase: PSJM300_04615.
4) L-Homoserine => O-Phospho-L-homoserine. ATP + L-Homoserine <=> ADP + O-Phospho-L-homoserine (R01771, EC 2.7.1.39). Catalysed by phosphoserine / homoserine phosphotransferase: thrH (PSJM300_11500); homoserine kinase type II: PSJM300_00680.
5) O-Phospho-L-homoserine => L-Threonine. O-Phospho-L-homoserine + H2O <=> L-Threonine + Orthophosphate (R01466, EC 4.2.3.1). Catalysed by threonine synthase: PSJM300_04620.

Reaction sequence 2
1) L-Aspartate => 4-Phospho-L-aspartate. Reaction R00480 (PSJM300_01230, PSJM300_06275), as in step 1 of reaction sequence 1.
2) 4-Phospho-L-aspartate => L-Aspartate 4-semialdehyde. Reaction R02291 (PSJM300_06985), as in step 2 of reaction sequence 1.
3) L-Aspartate 4-semialdehyde => L-2,4-Diaminobutanoate. L-Glutamate + L-Aspartate 4-semialdehyde <=> 2-Oxoglutarate + L-2,4-Diaminobutanoate (R06977, EC 2.6.1.76). Catalysed by diaminobutyrate-2-oxoglutarate transaminase: PSJM300_01245.
4) L-2,4-Diaminobutanoate => N(gamma)-Acetyldiaminobutyrate. L-2,4-Diaminobutanoate + Acetyl-CoA <=> N(gamma)-Acetyldiaminobutyrate + CoA (R06978, EC 2.3.1.178). Catalysed by L-2,4-diaminobutyric acid acetyltransferase: PSJM300_01250.
5) N(gamma)-Acetyldiaminobutyrate => Ectoine. N(gamma)-Acetyldiaminobutyrate <=> H2O + Ectoine (R06979, EC 4.2.1.108). Catalysed by L-ectoine synthase: ectC (PSJM300_01240).

Reaction sequence 3
1) 3-Phospho-D-glycerate <=> 3-Phosphonooxypyruvate. 3-Phospho-D-glycerate + NAD+ <=> 3-Phosphonooxypyruvate + NADH + H+ (R01513, EC 1.1.1.95). Catalysed by D-3-phosphoglycerate dehydrogenase / 2-oxoglutarate reductase: PSJM300_17690.
2) 3-Phosphonooxypyruvate <=> O-Phospho-L-serine. O-Phospho-L-serine + 2-Oxoglutarate <=> 3-Phosphonooxypyruvate + L-Glutamate (R04173, EC 2.6.1.52). Catalysed by phosphoserine aminotransferase: PSJM300_11170, PSJM300_11415.
3) O-Phospho-L-serine => L-Serine. O-Phospho-L-serine + H2O <=> L-Serine + Orthophosphate (R00582, EC 3.1.3.3). Catalysed by phosphoserine phosphatase: PSJM300_17315; phosphoserine / homoserine phosphotransferase: thrH.

Reaction sequence 4
1) Glycine + Lipoylprotein <=> [Protein]-S8-aminomethyldihydrolipoyllysine + CO2 (R03425, EC 1.4.4.2). Catalysed by glycine cleavage system P protein (glycine dehydrogenase): PSJM300_18080.
2) [Protein]-S8-aminomethyldihydrolipoyllysine + Tetrahydrofolate <=> Dihydrolipoylprotein + 5,10-Methylenetetrahydrofolate + Ammonia (R04125, EC 2.1.2.10). Catalysed by glycine cleavage system T protein (aminomethyltransferase): gcvT (PSJM300_18090).
3) Dihydrolipoylprotein => Lipoylprotein. Dihydrolipoylprotein + NAD+ <=> Lipoylprotein + NADH + H+ (R03815, EC 1.8.1.4). Catalysed by dihydrolipoyl dehydrogenase: PSJM300_13480.
4) From the substrate of step 2: Glycine + Tetrahydrofolate => Ammonia + 5,10-Methylenetetrahydrofolate. Glycine + Tetrahydrofolate + NAD+ <=> 5,10-Methylenetetrahydrofolate + Ammonia + CO2 + NADH + H+ (R01221, EC 1.4.1.27). Catalysed by glycine cleavage system P protein (glycine dehydrogenase): PSJM300_18080; dihydrolipoyl dehydrogenase: PSJM300_13480; glycine cleavage system T protein (aminomethyltransferase): gcvT; glycine cleavage system H protein: PSJM300_18085.

Further reactions
- Glycine <=> L-Serine. 5,10-Methylenetetrahydrofolate + Glycine + H2O <=> Tetrahydrofolate + L-Serine (R00945, EC 2.1.2.1). Catalysed by glycine hydroxymethyltransferase: glyA (PSJM300_12225), glyA (PSJM300_16610).
- L-Serine => Pyruvate. L-Serine <=> Pyruvate + Ammonia (R00220, EC 4.3.1.17, 4.3.1.19). Catalysed by L-serine dehydratase: PSJM300_16215; threonine dehydratase: PSJM300_17640.
- Ectoine => 5-Hydroxyectoine. Ectoine + 2-Oxoglutarate + Oxygen <=> 5-Hydroxyectoine + Succinate + CO2 (R08050, EC 1.14.11.55). Catalysed by ectoine hydroxylase: PSJM300_01235.
- L-Threonine <=> Glycine. L-Threonine <=> Glycine + Acetaldehyde (R00751, EC 4.1.2.48). Catalysed by threonine aldolase: PSJM300_09740.
- Glycine => 5-Aminolevulinate. Succinyl-CoA + Glycine <=> 5-Aminolevulinate + CoA + CO2 (R00830, EC 2.3.1.37). Catalysed by 5-aminolevulinate synthase: PSJM300_10750.
- Glycine <=> L-Allothreonine. L-Allothreonine <=> Glycine + Acetaldehyde (R06171, EC 4.1.2.48). Catalysed by threonine aldolase: PSJM300_09740.
- L-Threonine => 2-Oxobutanoate. L-Threonine <=> 2-Oxobutanoate + Ammonia (R00996, EC 4.3.1.19). Catalysed by threonine dehydratase: PSJM300_17640.
- L-Serine <=> D-Serine (R00589, EC 5.1.1.10). Catalysed by amino-acid racemase: PSJM300_16040.
- L-Serine => Phosphatidylserine. CDP-diacylglycerol + L-Serine <=> CMP + Phosphatidylserine (R01800, EC 2.7.8.8). Catalysed by CDP-diacylglycerol---serine O-phosphatidyltransferase: PSJM300_04330.
- L-Serine => L-Tryptophan. L-Serine + Indoleglycerol phosphate <=> L-Tryptophan + D-Glyceraldehyde 3-phosphate + H2O (R02722, EC 4.2.1.20). Catalysed by tryptophan synthase alpha chain: trpA (PSJM300_18995); tryptophan synthase beta chain: PSJM300_18990.
- D-Glycerate <=> Hydroxypyruvate. D-Glycerate + NAD+ <=> Hydroxypyruvate + NADH + H+ (R01388, EC 1.1.1.29). Catalysed by glycerate dehydrogenase: PSJM300_15095.
- D-Glycerate => 2-Phospho-D-glycerate. D-Glycerate + ATP <=> 2-Phospho-D-glycerate + ADP (R08572, EC 2.7.1.165). Catalysed by glycerate 2-kinase: PSJM300_07690; glycerate 2-kinase: PSJM300_14445.
- 2-Phospho-D-glycerate <=> 3-Phospho-D-glycerate (R01518, EC 5.4.2.12). Catalysed by 2,3-bisphosphoglycerate-independent phosphoglycerate mutase: PSJM300_18180.

Name of this pathway: Glycine, serine and threonine metabolism - Stutzerimonas stutzeri DSM 10701
KEGG pathway psj00260
Class: Metabolism > Amino acid metabolism

Modules complete in this genome
- Serine biosynthesis, glycerate-3P => serine (M00020)
- Ectoine biosynthesis, aspartate => ectoine (M00033)
- Threonine biosynthesis, aspartate => homoserine => threonine (M00018)
- Glycine cleavage system (M00621)
